Cardiolipin Biosynthesis CL(a-13:0/18:0/18:0/a-25:0) (SMP0319937)

Organism: Mus musculus
Category: Metabolite Pathway / Metabolic

Summary:
Cardiolipin (CL) is an important component of the inner mitochondrial membrane where it constitutes about 20% of the total lipid composition. It is essential for the optimal function of numerous enzymes that are involved in mitochondrial energy metabolism (Wikipedia). Cardiolipin biosynthesis occurs mainly in the mitochondria, but there also exists an alternative synthesis route for CDP-diacylglycerol that takes place in the endoplasmic reticulum. This second route may supplement this pathway. All membrane-localized enzymes are coloured dark green in the image. First, dihydroxyacetone phosphate (or glycerone phosphate) from glycolysis is used by the cytosolic enzyme glycerol-3-phosphate dehydrogenase [NAD(+)] to synthesize sn-glycerol 3-phosphate. Second, the mitochondrial outer membrane enzyme glycerol-3-phosphate acyltransferase esterifies an acyl-group to the sn-1 position of sn-glycerol 3-phosphate to form 1-acyl-sn-glycerol 3-phosphate (lysophosphatidic acid or LPA). Third, the enzyme 1-acyl-sn-glycerol-3-phosphate acyltransferase converts LPA into phosphatidic acid (PA or 1,2-diacyl-sn-glycerol 3-phosphate) by esterifying an acyl-group to the sn-2 position of the glycerol backbone. PA is then transferred to the inner mitochondrial membrane to continue cardiolipin synthesis. Fourth, magnesium-dependent phosphatidate cytidylyltransferase catalyzes the conversion of PA into CDP-diacylglycerol. Fifth, CDP-diacylglycerol--glycerol-3-phosphate 3-phosphatidyltransferase synthesizes phosphatidylglycerophosphate (PGP). Sixth, phosphatidylglycerophosphatase and protein-tyrosine phosphatase dephosphorylates PGP to form phosphatidylglycerol (PG). Last, cardiolipin synthase catalyzes the synthesis of cardiolipin by transferring a phosphatidyl group from a second CDP-diacylglycerol to PG. It requires a divalent metal cation cofactor.

References:
PMID 3027100, PMID 3755721, PMID 3015943, PMID 1721057, PMID 16682971, PMID 16141072